blankName (saracardoso/Metabolic_Models): Drug metabolism (part 1 of 4)
Organism: Homo sapiens
572 reactions and 55 genes.

1. uptake of 1-OH-midazolam-glucuronide into hepatocytes (MAR12336)
   1'-OH-midazolam-glucuronide [extracellular] => 1'-OH-midazolam-glucuronide [cytosol]
   Evidence: PMID 17498391 Closed in the default model.

2. beta oxidation of 3-S-hydroxy-pravastatin-CoA to tatranor-CoA derivative in hepatocytes, mitochondria (MAR12371), EC 1.3.99.-, 4.2.1.17, 1.1.1.211, 2.3.1.16
   2 CoA + 2 FAD + 2 H2O + 2 NAD+ + 3'-S-hydroxy-pravastatin-CoA => 2 acetyl-CoA + 2 FADH2 + 2 H+ + 2 NADH + O2 + 3'-S-hydroxy-pravastatin-tetranor-CoA  (mitochondria)
   Genes: ACADVL or HADHA or HADHB
   Evidence: PMID 1680649

3. 3HPVSTETCOAitm (MAR12897)
   3'-S-hydroxy-pravastatin-tetranor-CoA [mitochondria] <=> 3'-S-hydroxy-pravastatin-tetranor-CoA [cytosol]

4. 3HPVSTETCOAitx (MAR12898)
   3'-S-hydroxy-pravastatin-tetranor-CoA [peroxisome] <=> 3'-S-hydroxy-pravastatin-tetranor-CoA [cytosol]

5. 3HPVSTEThc (MAR12992)
   H2O + 3'-S-hydroxy-pravastatin-tetranor-CoA => CoA + H+ + 3'-S-hydroxy-pravastatin-tetranor  (cytosol)

6. efflux of 3-S-hydroxy-pravastatin-tetranor into bile (MAR12373)
   ATP [cytosol] + H2O [cytosol] + 3'-S-hydroxy-pravastatin-tetranor [cytosol] => ADP [cytosol] + H+ [cytosol] + Pi [cytosol] + 3'-S-hydroxy-pravastatin-tetranor [extracellular]
   Genes: ABCC2 or ABCB11 or ABCG2
   Evidence: PMID 16714062, 17177112 Closed in the default model.

7. exit of 3-S-hydroxy-pravastatin-tetranor into hepatic vein (MAR12374)
   3'-S-hydroxy-pravastatin-tetranor [cytosol] <=> 3'-S-hydroxy-pravastatin-tetranor [extracellular]
   Evidence: PMID 1680649, 11192473, 9804052, 16714062, 18563955

8. formation of 3-methoxy-acetaminophen in hepatocytes (MAR12386)
   SAM + 3-hydroxy-acetaminophen => H+ + SAH + 3-methoxy-acetaminophen  (cytosol)
   Evidence: PMID 6705983, 3936286, 12418493 Closed in the default model.

9. sulphation of 3-methoxy-acetaminophen in hepatocytes (MAR12836)
   PAPS + SAH + 3-methoxy-acetaminophen => PAP + SAM + sulphate-conjugate-3-methoxy-acetaminophen  (cytosol)
   Evidence: PMID 1026559, 11215692 Closed in the default model.

10. efflux of sulphate-conjugate-3-methoxy-acetaminophen into hepatic vein (MAR12837)
   ATP [cytosol] + H2O [cytosol] + sulphate-conjugate-3-methoxy-acetaminophen [cytosol] => ADP [cytosol] + H+ [cytosol] + Pi [cytosol] + sulphate-conjugate-3-methoxy-acetaminophen [extracellular]
   Evidence: PMID 1026559, 11215692 Closed in the default model.

11. 3MEACMPitr (MAR12901)
   3-methoxy-acetaminophen [cytosol] => 3-methoxy-acetaminophen [endoplasmic reticulum] Closed in the default model.

12. glucuronidation of 3-methoxy-acetaminophen in hepatocytes (MAR12728), EC 2.4.1.17
   SAH + UDP-glucuronate + 3-methoxy-acetaminophen => SAM + UDP + glucuronide-conjugate of 3-methoxy-acetaminophen  (endoplasmic reticulum)
   Genes: UGT1A6 or UGT1A9 or UGT1A1
   Evidence: PMID 1026559, 11215692 Closed in the default model.

13. efflux of 3-OH-acetaminophen into hepatic vein (MAR12388)
   ATP [cytosol] + H2O [cytosol] + 3-hydroxy-acetaminophen [cytosol] => ADP [cytosol] + H+ [cytosol] + Pi [cytosol] + 3-hydroxy-acetaminophen [extracellular]
   Evidence: PMID 1026559, 11215692 Closed in the default model.

14. oxidation of 3-alpha-iso-pravastatin to 5,6-epoxy-3-alpha-iso-pravastatin in hepatocytes (MAR12409), EC 1.14.13.-
   H+ + NADPH + O2 + 3-alpha-iso-pravastatin => H2O + NADP+ + 5,6-epoxy-3-alpha-iso-pravastatin  (endoplasmic reticulum)
   Genes: CYP3A4
   Evidence: PMID 9929499, 1680649, 9804052, 11192474 Closed in the default model.

15. 56EPPVSitr (MAR12909)
   5,6-epoxy-3-alpha-iso-pravastatin [endoplasmic reticulum] => 5,6-epoxy-3-alpha-iso-pravastatin [cytosol] Closed in the default model.

16. efflux of 5,6-epoxy-3-alpha-iso-pravastatin into bile (MAR12410)
   ATP [cytosol] + H2O [cytosol] + 5,6-epoxy-3-alpha-iso-pravastatin [cytosol] => ADP [cytosol] + H+ [cytosol] + Pi [cytosol] + 5,6-epoxy-3-alpha-iso-pravastatin [extracellular]
   Genes: ABCC2 or ABCB11 or ABCG2
   Evidence: PMID 16714062, 17177112 Closed in the default model.

17. exit of 5,6-epoxy-3-alpha-iso-pravastatin into hepatic vein (MAR12411)
   5,6-epoxy-3-alpha-iso-pravastatin [cytosol] => 5,6-epoxy-3-alpha-iso-pravastatin [extracellular]
   Evidence: PMID 1680649, 11192473, 9804052, 16714062, 18563955 Closed in the default model.

18. exit of 5-hydroxy-fluvastatin-glucuronide into hepatic vein for excretion in urine (MAR12413)
   5-hydroxy-fluvastatin-glucuronide [cytosol] => 5-hydroxy-fluvastatin-glucuronide [extracellular]
   Evidence: PMID 8104114, 11368292 Closed in the default model.

19. conversion of 6-beta-carboxy simvastatin lactone to acid form (MAR12425), EC 3.1.1.2
   H2O + 6'-beta-carboxy-simvastatin-lactone form => H+ + 6'-beta-carboxy-simvastatin-acid form  (cytosol)
   Genes: PON3
   Evidence: PMID 1976071, 9321523 Closed in the default model.

20. efflux of 6-beta-carboxy-simvastatin-acid form into bile (MAR12426)
   ATP [cytosol] + H2O [cytosol] + 6'-beta-carboxy-simvastatin-acid form [cytosol] => ADP [cytosol] + H+ [cytosol] + Pi [cytosol] + 6'-beta-carboxy-simvastatin-acid form [extracellular] Closed in the default model.

21. uptake of 6-beta-hydroxy-lovastatin by hepatocytes (MAR12433)
   6'-beta-hydroxy-lovastatin lactone form [extracellular] <=> 6'-beta-hydroxy-lovastatin lactone form [cytosol]
   Evidence: PMID 16714062, 19785645

22. conversion of lactone form of 6-beta-hydroxy-lovastatin to acid form (MAR12432), EC 3.1.1.2
   H2O + 6'-beta-hydroxy-lovastatin lactone form => H+ + 6'-beta-hydroxy-lovastatin-acid form  (cytosol)
   Genes: PON3
   Evidence: PMID 7905377 Closed in the default model.

23. acid catalyzed rearrangement of 6-beta-hydroxy-lovastatin-acid form (MAR12753)
   6'-beta-hydroxy-lovastatin-acid form => 3'-hydroxy-iso-delta-4',5'-hydroxy acid form of lovastatin  (cytosol)
   Evidence: PMID 7905377

24. release of 3-hydroxy-iso-delta-4,5-hydroxy acid form of lovastatin into bile (MAR12754)
   ATP [cytosol] + H2O [cytosol] + 3'-hydroxy-iso-delta-4',5'-hydroxy acid form of lovastatin [cytosol] => ADP [cytosol] + H+ [cytosol] + Pi [cytosol] + 3'-hydroxy-iso-delta-4',5'-hydroxy acid form of lovastatin [extracellular]
   Genes: ABCB1

25. 6HLVSTACIDitr (MAR12916)
   6'-beta-hydroxy-lovastatin-acid form [endoplasmic reticulum] <=> 6'-beta-hydroxy-lovastatin-acid form [cytosol]

26. 6HLVSTitr (MAR12915)
   6'-beta-hydroxy-lovastatin lactone form [endoplasmic reticulum] <=> 6'-beta-hydroxy-lovastatin lactone form [cytosol]

27. conversion of 6-beta-hydroxy-methyl simvastatin lactone to acid form (MAR12434), EC 3.1.1.2
   H2O + 6'-beta-hydroxy-methyl-simvastatin-lactone form => H+ + 6'-beta-hydroxy-methyl-simvastatin-acid form  (cytosol)
   Genes: PON3
   Evidence: PMID 1976071, 9321523 Closed in the default model.

28. efflux of 6-beta-hydroxy-methyl-simvastatin-acid into bile (MAR12435)
   ATP [cytosol] + H2O [cytosol] + 6'-beta-hydroxy-methyl-simvastatin-acid form [cytosol] => ADP [cytosol] + H+ [cytosol] + Pi [cytosol] + 6'-beta-hydroxy-methyl-simvastatin-acid form [extracellular] Closed in the default model.

29. uptake of 6-exomethylene-lovastatin by hepatocytes (MAR12442)
   6'-exomethylene-lovastatin lactone form [extracellular] <=> 6'-exomethylene-lovastatin lactone form [cytosol]
   Evidence: PMID 16714062, 19785645

30. conversion of lactone form of 6-exomethylene-lovastatin to acid form (MAR12440), EC 3.1.1.2
   H2O + 6'-exomethylene-lovastatin lactone form => H+ + 6'-exomethylene-lovastatin-acid form  (cytosol)
   Genes: PON3
   Evidence: PMID 9929499, 15772423, 1929403 Closed in the default model.

31. release of 6-exomethylene-lovastatin-acid form into bile (MAR12441)
   ATP [cytosol] + H2O [cytosol] + 6'-exomethylene-lovastatin-acid form [cytosol] => ADP [cytosol] + H+ [cytosol] + Pi [cytosol] + 6'-exomethylene-lovastatin-acid form [extracellular]
   Genes: ABCB1

32. 6MELVACIDitr (MAR12919)
   6'-exomethylene-lovastatin-acid form [endoplasmic reticulum] <=> 6'-exomethylene-lovastatin-acid form [cytosol]

33. 6MELVSTitr (MAR12920)
   6'-exomethylene-lovastatin lactone form [endoplasmic reticulum] <=> 6'-exomethylene-lovastatin lactone form [cytosol]

34. exit of 6-hydroxy-fluvastatin-glucuronide into hepatic vein for excretion in urine (MAR12445)
   6-hydroxy-fluvastatin-glucuronide [cytosol] => 6-hydroxy-fluvastatin-glucuronide [extracellular]
   Evidence: PMID 8104114, 11368292 Closed in the default model.

35. efflux of 6-hydroxy-fluvastatin into bile for excretion into faeces (MAR12447)
   ATP [cytosol] + H2O [cytosol] + 6-hydroxy-fluvastatin [cytosol] => ADP [cytosol] + H+ [cytosol] + Pi [cytosol] + 6-hydroxy-fluvastatin [extracellular] Closed in the default model.

36. oxidation of 3-alpha-iso-pravastatin to 7-hydroxy-3-alpha-iso-pravastatin in hepatocytes (MAR12457), EC 1.14.13.-
   H+ + NADPH + O2 + 3-alpha-iso-pravastatin => H2O + NADP+ + 7-hydroxy-3-alpha-iso-pravastatin  (endoplasmic reticulum)
   Genes: CYP3A4
   Evidence: PMID 9929499, 1680649, 9804052, 11192474 Closed in the default model.

37. 7HPVSitr (MAR12925)
   7-hydroxy-3-alpha-iso-pravastatin [endoplasmic reticulum] => 7-hydroxy-3-alpha-iso-pravastatin [cytosol] Closed in the default model.

38. efflux of 7-hydroxy-3-alpha-iso-pravastatin into bile (MAR12458)
   ATP [cytosol] + H2O [cytosol] + 7-hydroxy-3-alpha-iso-pravastatin [cytosol] => ADP [cytosol] + H+ [cytosol] + Pi [cytosol] + 7-hydroxy-3-alpha-iso-pravastatin [extracellular]
   Genes: ABCC2 or ABCB11 or ABCG2
   Evidence: PMID 16714062, 17177112 Closed in the default model.

39. exit of 7-hydroxy-3-alpha-iso-pravastatin into hepatic vein (MAR12459)
   7-hydroxy-3-alpha-iso-pravastatin [cytosol] => 7-hydroxy-3-alpha-iso-pravastatin [extracellular]
   Evidence: PMID 1680649, 11192473, 9804052, 16714062, 18563955 Closed in the default model.

40. uptake of allopurinol by the enterocytes (MAR12460)
   H+ [extracellular] + allopurinol [extracellular] => H+ [cytosol] + allopurinol [cytosol]
   Genes: SLC28A3
   Evidence: PMID 17655371 Closed in the default model.

41. oxidation of allopurinol to oxypurinol in hepatocytes (MAR12472), EC 1.17.3.2, 1.2.3.1
   H2O + O2 + allopurinol => H2O2 + oxypurinol  (cytosol)
   Genes: AOX1 or XDH
   Evidence: PMID 17655371

42. conjugation of oxypurinol to oxypurinol-1-riboside (MAR12802)
   oxypurinol + udp-ribose => H+ + UDP + oxypurinol-1-riboside  (cytosol)
   Evidence: PMID 17655371 Closed in the default model.

43. release of oxypurinol-1-riboside into hepatic vein (MAR12804)
   oxypurinol-1-riboside [cytosol] => oxypurinol-1-riboside [extracellular]
   Evidence: PMID 17655371 Closed in the default model.

44. conjugation of oxypurinol to oxypurinol-7-riboside (MAR12803)
   oxypurinol + udp-ribose => H+ + UDP + oxypurinol-7-riboside  (cytosol)
   Evidence: PMID 17655371 Closed in the default model.

45. release of oxypurinol-7-riboside into hepatic vein (MAR12805)
   oxypurinol-7-riboside [cytosol] => oxypurinol-7-riboside [extracellular]
   Evidence: PMID 17655371 Closed in the default model.

46. uptake of oxypurinol by hepatocytes (MAR12806)
   oxypurinol [extracellular] <=> oxypurinol [cytosol]
   Genes: SLC22A7
   Evidence: PMID 17655371

47. release of oxypurinol into portal blood (MAR12807)
   H+ [cytosol] + oxypurinol [cytosol] => H+ [extracellular] + oxypurinol [extracellular]
   Evidence: PMID 17655371 Closed in the default model.

48. uptake of allopurinol by the hepatocytes (MAR12473)
   allopurinol [extracellular] <=> allopurinol [cytosol]
   Genes: SLC22A7
   Evidence: PMID 17655371

49. uptake of allopurinol by the enterocytes (MAR12471)
   Na+ [extracellular] + allopurinol [extracellular] => Na+ [cytosol] + allopurinol [cytosol]
   Genes: SLC28A2 or SLC28A1 or SLC28A3
   Evidence: PMID 14625347, 17722647 Closed in the default model.

50. efflux of AM1Ac-cyclosporine into hepatic vein (MAR12480)
   AM1Ac (cyclosporine) [cytosol] => AM1Ac (cyclosporine) [extracellular]
   Evidence: PMID 1788988, 8361996, 8595701, 3276417 Closed in the default model.

51. efflux of AM1c-glucuronide into bile (MAR12496)
   ATP [cytosol] + H2O [cytosol] + AM1c-glucuronide (cyclosporine) [cytosol] => ADP [cytosol] + H+ [cytosol] + Pi [cytosol] + AM1c-glucuronide (cyclosporine) [extracellular]
   Evidence: PMID 8361996, 8595701, 3276417, 1788988 Closed in the default model.

52. release of S-carboxy ibuprofen glucuronide into hepatic vein (MAR12526)
   S-carboxy ibuprofen glucuronide [cytosol] => S-carboxy ibuprofen glucuronide [extracellular]
   Evidence: PMID 9515184 Closed in the default model.

53. de-lactonization of cerivastatin-M31 to cerivastatin-M23 in hepatocytes (MAR12561)
   H+ + H2O + SAH + cerivastatin-M31 => SAM + cerivastatin-M23  (cytosol)
   Evidence: PMID 9172950, 11950779, 15801541 Closed in the default model.

54. efflux of cerivastatin-M23 into bile (MAR12545)
   ATP [cytosol] + H2O [cytosol] + cerivastatin-M23 [cytosol] => ADP [cytosol] + H+ [cytosol] + Pi [cytosol] + cerivastatin-M23 [extracellular]
   Genes: ABCG2 Closed in the default model.

55. exit of cerivastatin-M23 into hepatic vein (MAR12546)
   cerivastatin-M23 [cytosol] => cerivastatin-M23 [extracellular]
   Evidence: PMID 10976657 Closed in the default model.

56. exit of deoxy-fluvastatin-dinor into hepatic vein for excretion in urine (MAR12563)
   deoxy-fluvastatin-dinor [cytosol] <=> deoxy-fluvastatin-dinor [extracellular]
   Evidence: PMID 8104114, 11368292

57. efflux of N-desisopropyl-fluvastatin into bile for excretion into faeces (MAR12565)
   ATP [cytosol] + H2O [cytosol] + N-desisopropyl-fluvastatin [cytosol] => ADP [cytosol] + H+ [cytosol] + Pi [cytosol] + N-desisopropyl-fluvastatin [extracellular] Closed in the default model.

58. efflux of 31-O-Desmethyl,19-Hydroxy,37, 39-Epoxy-tacrolimus into bile (MAR12573)
   ATP [cytosol] + H2O [cytosol] + 31-O-Desmethyl,19-Hydroxy,37, 39-Epoxy-tacrolimus [cytosol] => ADP [cytosol] + H+ [cytosol] + Pi [cytosol] + 31-O-Desmethyl,19-Hydroxy,37, 39-Epoxy-tacrolimus [extracellular]
   Evidence: PMID 10348790, 17965516, 12190331, 7534100 Closed in the default model.

59. exit of 31-O-Desmethyl,19-Hydroxy,37, 39-Epoxy-tacrolimus into hepatic vein (MAR12574)
   31-O-Desmethyl,19-Hydroxy,37, 39-Epoxy-tacrolimus [cytosol] => 31-O-Desmethyl,19-Hydroxy,37, 39-Epoxy-tacrolimus [extracellular]
   Evidence: PMID 10348790, 17965516, 12190331, 7534100 Closed in the default model.

60. exit of des-isopropyl-dihydro-fluvastatin-tetranor-glucuronide into hepatic vein for excretion in urine (MAR12722)
   des-isopropyl-dihydro-fluvastatin-tetranor-glucuronide [cytosol] => des-isopropyl-dihydro-fluvastatin-tetranor-glucuronide [extracellular]
   Evidence: PMID 8104114, 11368292 Closed in the default model.

61. exit of des-isopropyl-dihydro-fluvastatin-tetranor into hepatic vein for excretion in urine (MAR12723)
   des-isopropyl-dihydro-fluvastatin-tetranor [cytosol] => des-isopropyl-dihydro-fluvastatin-tetranor [extracellular]
   Evidence: PMID 8104114, 11368292 Closed in the default model.

62. efflux of glucuronide-conjugate of 3-methoxy-acetaminophen into hepatic vein (MAR12729)
   ATP [cytosol] + H2O [cytosol] + glucuronide-conjugate of 3-methoxy-acetaminophen [cytosol] => ADP [cytosol] + H+ [cytosol] + Pi [cytosol] + glucuronide-conjugate of 3-methoxy-acetaminophen [extracellular]
   Evidence: PMID 1026559, 11215692 Closed in the default model.

63. efflux of glucuronide-thiomethyl-acetaminophen conjugate into hepatic vein (MAR12733)
   ATP [cytosol] + H2O [cytosol] + glucuronide-thiomethyl-acetaminophen conjugate [cytosol] => ADP [cytosol] + H+ [cytosol] + Pi [cytosol] + glucuronide-thiomethyl-acetaminophen conjugate [extracellular]
   Evidence: PMID 1026559, 11215692 Closed in the default model.

64. uptake of ibuprofen-R into hepatocytes (MAR12742)
   urate [cytosol] + ibuprofen-R [extracellular] => urate [extracellular] + ibuprofen-R [cytosol]
   Evidence: PMID 9918568, 21389119, 10462545, 18309312, 12883891 Closed in the default model.

65. uptake of ibuprofen-S into hepatocytes (MAR12751)
   urate [cytosol] + ibuprofen-S [extracellular] <=> urate [extracellular] + ibuprofen-S [cytosol]
   Evidence: PMID 9918568, 21389119, 10462545, 18309312, 12883891

66. biliary excretion of ibuprofen from hepatocytes (MAR12750)
   ATP [cytosol] + H2O [cytosol] + ibuprofen-S [cytosol] => ADP [cytosol] + H+ [cytosol] + Pi [cytosol] + ibuprofen-S [extracellular]
   Evidence: PMID 20032540 Closed in the default model.

67. passive diffusion of ibuprofen_S (MAR12752)
   ibuprofen-S [extracellular] => ibuprofen-S [cytosol]
   Evidence: PMID 20726987 Closed in the default model.

68. IBUP_Sitr (MAR12956)
   ibuprofen-S [cytosol] => ibuprofen-S [endoplasmic reticulum] Closed in the default model.

69. glucuronidation of ibuprofen in hepatocytes (MAR12736), EC 2.4.1.17
   UDP-glucuronate + ibuprofen-S => UDP + ibuprofen acyl glucuronide  (endoplasmic reticulum)
   Genes: UGT2B7 or UGT1A9 or UGT1A3
   Evidence: PMID 21862693, 11154740, 10836148, 20926620 Closed in the default model.

70. IBUPGLUCitr (MAR12957)
   ibuprofen acyl glucuronide [endoplasmic reticulum] => ibuprofen acyl glucuronide [cytosol] Closed in the default model.

71. release of iboprofen acyl glucuronides into the portal blood (MAR12735)
   ATP [cytosol] + H2O [cytosol] + ibuprofen acyl glucuronide [cytosol] => ADP [cytosol] + H+ [cytosol] + Pi [cytosol] + ibuprofen acyl glucuronide [extracellular]
   Evidence: PMID 19889793 Closed in the default model.

72. uptake of ibuprofen acyl glucuronide into hepatocytes (MAR12734)
   ibuprofen acyl glucuronide [extracellular] => ibuprofen acyl glucuronide [cytosol] Closed in the default model.

73. oxidation of S-ibuprofen to 1-hydroxy ibuprofen (MAR12746), EC 1.14.13.-
   H+ + NADPH + O2 + ibuprofen-S => H2O + NADP+ + 1-hydroxy S-ibuprofen  (endoplasmic reticulum)
   Genes: CYP2C9
   Evidence: PMID 12296989 Closed in the default model.

74. glucuronidation of 1-hydroxy ibuprofen (MAR12333), EC 2.4.1.17
   UDP-glucuronate + 1-hydroxy S-ibuprofen => UDP + 1-hydroxy S-ibuprofen-glucuronide  (endoplasmic reticulum)
   Genes: UGT2B7 or UGT1A9 or UGT1A3
   Evidence: PMID 9515184 Closed in the default model.

75. 1HIBUPGLUitr (MAR12882)
   1-hydroxy S-ibuprofen-glucuronide [endoplasmic reticulum] => 1-hydroxy S-ibuprofen-glucuronide [cytosol] Closed in the default model.

76. release of 1-hydroxy S-ibuprofen-glucuronide into hepatic vein (MAR12332)
   1-hydroxy S-ibuprofen-glucuronide [cytosol] => 1-hydroxy S-ibuprofen-glucuronide [extracellular]
   Evidence: PMID 9515184 Closed in the default model.

77. 1HIBUP_Sitr (MAR12881)
   1-hydroxy S-ibuprofen [endoplasmic reticulum] => 1-hydroxy S-ibuprofen [cytosol] Closed in the default model.

78. release of 1-hydroxy-ibuprofen into hepatic vein (MAR12334)
   1-hydroxy S-ibuprofen [cytosol] => 1-hydroxy S-ibuprofen [extracellular]
   Evidence: PMID 9515184 Closed in the default model.

79. oxidation of S-ibuprofen to 2-hydroxy-ibuprofen in heaptocytes (MAR12747), EC 1.14.13.-, 1.14.14.1
   H+ + NADPH + O2 + ibuprofen-S => H2O + NADP+ + 2-hydroxy-S-ibuprofen  (endoplasmic reticulum)
   Genes: CYP2C9 or CYP2C8 or CYP3A4 or CYP2C19
   Evidence: PMID 9296349, 12296989, 18787056 Closed in the default model.

80. glucuronidation of S-2-hydroxy ibuprofen (MAR12355), EC 2.4.1.17
   UDP-glucuronate + 2-hydroxy-S-ibuprofen => UDP + 2-hydroxy S-ibuprofen-glucuronide  (endoplasmic reticulum)
   Genes: UGT2B7 or UGT1A9 or UGT1A3
   Evidence: PMID 9515184 Closed in the default model.

81. 2HIBUPGLUC_Sitr (MAR12888)
   2-hydroxy S-ibuprofen-glucuronide [endoplasmic reticulum] => 2-hydroxy S-ibuprofen-glucuronide [cytosol] Closed in the default model.

82. release of 2-hydroxy S-ibuprofen-glucuronide into hepatic vein (MAR12353)
   2-hydroxy S-ibuprofen-glucuronide [cytosol] => 2-hydroxy S-ibuprofen-glucuronide [extracellular]
   Evidence: PMID 9515184 Closed in the default model.

83. 2HIBUP_Sitr (MAR12887)
   2-hydroxy-S-ibuprofen [endoplasmic reticulum] => 2-hydroxy-S-ibuprofen [cytosol] Closed in the default model.

84. release of S-2-hydroxy-ibuprofen into hepatic vein (MAR12356)
   2-hydroxy-S-ibuprofen [cytosol] => 2-hydroxy-S-ibuprofen [extracellular]
   Evidence: PMID 9515184 Closed in the default model.

85. oxidation of S-ibuprofen to 3-hydroxy-ibuprofen in heaptocytes (MAR12748), EC 1.14.13.-, 1.14.14.1
   H+ + NADPH + O2 + ibuprofen-S => H2O + NADP+ + 3-hydroxy S-ibuprofen  (endoplasmic reticulum)
   Genes: CYP2C9 or CYP2C8 or CYP3A4 or CYP2C19
   Evidence: PMID 9296349, 18787056 Closed in the default model.

86. glucuronidation of S-3-hydroxy ibuprofen (MAR12367), EC 2.4.1.17
   UDP-glucuronate + 3-hydroxy S-ibuprofen => UDP + 3-hydroxy S-ibuprofen-glucuronide  (endoplasmic reticulum)
   Genes: UGT2B7 or UGT1A9 or UGT1A3
   Evidence: PMID 9515184 Closed in the default model.

87. 3HIBUPGLUC_Sitr (MAR12892)
   3-hydroxy S-ibuprofen-glucuronide [endoplasmic reticulum] => 3-hydroxy S-ibuprofen-glucuronide [cytosol] Closed in the default model.

88. release of 3-hydroxy S-ibuprofen-glucuronide into hepatic vein (MAR12365)
   3-hydroxy S-ibuprofen-glucuronide [cytosol] => 3-hydroxy S-ibuprofen-glucuronide [extracellular]
   Evidence: PMID 9515184 Closed in the default model.

89. 3HIBUP_Sitr (MAR13022)
   3-hydroxy S-ibuprofen [endoplasmic reticulum] => 3-hydroxy S-ibuprofen [cytosol] Closed in the default model.

90. release of S-3-hydroxy-ibuprofen into hepatic vein (MAR12368)
   3-hydroxy S-ibuprofen [cytosol] => 3-hydroxy S-ibuprofen [extracellular]
   Evidence: PMID 9515184 Closed in the default model.

91. oxidation of S-3-hydroxy ibuprofen to S-carboxy ibuprofen (MAR12749), EC 1.14.13.-
   O2 + 3-hydroxy S-ibuprofen => H+ + H2O + S-carboxy ibuprofen  (cytosol)
   Genes: CYP2C9
   Evidence: PMID 9515184, 12296989, 9296349 Closed in the default model.

92. release of S-carboxy ibuprofen into hepatic vein (MAR12529)
   S-carboxy ibuprofen [cytosol] => S-carboxy ibuprofen [extracellular]
   Evidence: PMID 9515184 Closed in the default model.

93. CARIBUP_Sitr (MAR12936)
   S-carboxy ibuprofen [cytosol] => S-carboxy ibuprofen [endoplasmic reticulum] Closed in the default model.

94. glucuronidation of S-carboxy ibuprofen (MAR12528), EC 2.4.1.17
   UDP-glucuronate + S-carboxy ibuprofen => UDP + S-carboxy ibuprofen glucuronide  (endoplasmic reticulum)
   Genes: UGT2B7 or UGT1A9 or UGT1A3
   Evidence: PMID 9515184 Closed in the default model.

95. thioesterification of ibuprofen_R in hepatocytes (MAR12737), EC 6.2.1.3
   ATP + CoA + ibuprofen-R => AMP + PPi + ibuprofen-CoA-R form  (cytosol)
   Genes: ACSL1
   Evidence: PMID 10725307, 1859831, 8381432, 18988084

96. chiral conversion of R to S form of iburpofen in hepatocytes (MAR12741), EC 5.1.99.4
   ibuprofen-CoA-R form <=> ibuprofen-CoA-S form  (cytosol)
   Genes: AMACR
   Evidence: PMID 8381432, 19949916

97. hydrolysis of ibuprofen-CoA in hepatocytes (MAR12744), EC 3.1.2.2, 3.1.2.27, 3.1.2.-
   H2O + ibuprofen-CoA-S form => CoA + H+ + ibuprofen-S  (cytosol)
   Genes: ACOT8 or ACOT2 or ACOT11 or ACOT4
   Evidence: PMID 9299485

98. taurine conjugation of S-ibuprofen (MAR12745)
   taurine + ibuprofen-CoA-S form => CoA + H+ + taurine conjugate of S-ibuprofen  (cytosol) Closed in the default model.

99. release of taurine conjugate of S-ibuprofen into hepatic vein (MAR12853)
   taurine conjugate of S-ibuprofen [cytosol] => taurine conjugate of S-ibuprofen [extracellular]
   Evidence: PMID 9515184 Closed in the default model.

100. passive diffusion of ibuprofen_R (MAR12743)
   ibuprofen-R [extracellular] <=> ibuprofen-R [cytosol]
   Evidence: PMID 20726987

101. IBUP_Ritr (MAR12955)
   ibuprofen-R [cytosol] => ibuprofen-R [endoplasmic reticulum] Closed in the default model.

102. oxidation of R-ibuprofen to 2-hydroxy-ibuprofen in heaptocytes (MAR12738), EC 1.14.13.-, 1.14.14.1
   H+ + NADPH + O2 + ibuprofen-R => H2O + NADP+ + 2-hydroxy-R-ibuprofen  (endoplasmic reticulum)
   Genes: CYP2C9 or CYP2C8 or CYP3A4 or CYP2C19
   Evidence: PMID 9296349, 18787056 Closed in the default model.

103. 2HIBUP_Ritr (MAR12886)
   2-hydroxy-R-ibuprofen [endoplasmic reticulum] => 2-hydroxy-R-ibuprofen [cytosol] Closed in the default model.

104. release of R-2-hydroxy-ibuprofen into hepatic vein (MAR12354)
   2-hydroxy-R-ibuprofen [cytosol] => 2-hydroxy-R-ibuprofen [extracellular]
   Evidence: PMID 9515184 Closed in the default model.

105. oxidation of R-ibuprofen to 3-hydroxy-ibuprofen in heaptocytes (MAR12739), EC 1.14.13.-, 1.14.14.1
   H+ + NADPH + O2 + ibuprofen-R => H2O + NADP+ + 3-hydroxy R-ibuprofen  (endoplasmic reticulum)
   Genes: CYP2C9 or CYP2C8 or CYP3A4 or CYP2C19
   Evidence: PMID 9296349, 18787056 Closed in the default model.

106. 3HIBUP_Ritr (MAR12891)
   3-hydroxy R-ibuprofen [endoplasmic reticulum] => 3-hydroxy R-ibuprofen [cytosol] Closed in the default model.

107. release of R-3-hydroxy-ibuprofen into hepatic vein (MAR12366)
   3-hydroxy R-ibuprofen [cytosol] => 3-hydroxy R-ibuprofen [extracellular]
   Evidence: PMID 9515184 Closed in the default model.

108. oxidation of R-3-hydroxy ibuprofen to R-carboxy ibuprofen (MAR12740), EC 1.14.13.-
   O2 + 3-hydroxy R-ibuprofen => H+ + H2O + R-carboxy ibuprofen  (cytosol)
   Genes: CYP2C9
   Evidence: PMID 9515184, 12296989, 9296349 Closed in the default model.

109. release of R-carboxy ibuprofen into hepatic vein (MAR12527)
   R-carboxy ibuprofen [cytosol] => R-carboxy ibuprofen [extracellular]
   Evidence: PMID 9515184 Closed in the default model.

110. uptake of Losartan-E3174 into hepatocytes via diffusion (MAR12755)
   Losartan-E3174/ losartan-M6 [extracellular] => Losartan-E3174/ losartan-M6 [cytosol]
   Evidence: PMID 16029066 Closed in the default model.

111. efflux of Losartan-N1-glucuronide into hepatic vein (MAR12759)
   Losartan-N1-glucuronide [cytosol] => Losartan-N1-glucuronide [extracellular]
   Evidence: PMID 9918907, 16029066, 9518174, 1352222 Closed in the default model.

112. efflux of Losartan-M1 into hepatic vein (MAR12762)
   Losartan-M1 [cytosol] => Losartan-M1 [extracellular]
   Evidence: PMID 9918907, 16029066, 9518174, 1352222 Closed in the default model.

113. efflux of Losartan-M2 into hepatic vein (MAR12764)
   Losartan-M2 [cytosol] => Losartan-M2 [extracellular]
   Evidence: PMID 9918907, 16029066, 9518174, 1352222 Closed in the default model.

114. efflux of Losartan-M4 (glucuronide derivative) into hepatic vein (MAR12766)
   Losartan-M4 (glucuronide derivative) [cytosol] => Losartan-M4 (glucuronide derivative) [extracellular]
   Evidence: PMID 9918907, 16029066, 9518174, 1352222 Closed in the default model.

115. efflux of Losartan-M5 into hepatic vein (MAR12768)
   Losartan-M5 [cytosol] => Losartan-M5 [extracellular]
   Evidence: PMID 9918907, 16029066, 9518174, 1352222 Closed in the default model.

116. uptake of Losartan-N2-glucuronide / Losartan-M7 into hepatocytes via diffusion (MAR12769)
   Losartan-N2-glucuronide / Losartan-M7 [extracellular] => Losartan-N2-glucuronide / Losartan-M7 [cytosol]
   Evidence: PMID 16029066 Closed in the default model.

117. efflux of N-desmethyl-rosuvastatin into bile (MAR12793)
   ATP [cytosol] + H2O [cytosol] + N-desmethyl-rosuvastatin [cytosol] => ADP [cytosol] + H+ [cytosol] + Pi [cytosol] + N-desmethyl-rosuvastatin [extracellular]
   Genes: ABCG2 Closed in the default model.

118. oxidation of nifepine to nitropyridine metabolite in hepatocytes (MAR12801)
   NADP+ + nifedipine => H+ + NADPH + Nitropyridine metabolite of nifedipine  (cytosol)
   Evidence: PMID 3203042, 12814972, 3609112 Closed in the default model.

119. exit of nitropyridine metabolite of nifedipine into portal vein (MAR12799)
   Nitropyridine metabolite of nifedipine [cytosol] <=> Nitropyridine metabolite of nifedipine [extracellular]
   Evidence: PMID 3203042

120. NFDNPYitr (MAR12971)
   Nitropyridine metabolite of nifedipine [cytosol] <=> Nitropyridine metabolite of nifedipine [endoplasmic reticulum]

121. demethylation of nitropyridine metabolite of nifedipine in hepatocytes (MAR12796)
   SAH + Nitropyridine metabolite of nifedipine => SAM + acid metabolite of nifedipine  (endoplasmic reticulum)
   Evidence: PMID 3203042, 12814972, 3609112

122. oxidation of acid metabolite of nifedipine in hepatocytes (MAR12794), EC 1.14.13.-, 1.14.14.1
   H+ + NADPH + O2 + acid metabolite of nifedipine => H2O + NADP+ + hydroxy metabolite of nifedipine  (endoplasmic reticulum)
   Genes: CYP3A5 or CYP3A4
   Evidence: PMID 3203042, 12814972, 3609112

123. NFDOHitr (MAR12972)
   hydroxy metabolite of nifedipine [endoplasmic reticulum] <=> hydroxy metabolite of nifedipine [cytosol]

124. lactonization of hydroxy metabolite of nifedipine in hepatocytes (MAR12797)
   H+ + hydroxy metabolite of nifedipine => H2O + lactone form of nifedipine  (cytosol)
   Evidence: PMID 3203042, 12814972, 3609112 Closed in the default model.

125. exit of lactone form of nifedipine into portal vein (MAR12798)
   lactone form of nifedipine [cytosol] => lactone form of nifedipine [extracellular]
   Evidence: PMID 3203042 Closed in the default model.

126. exit of hydroxy metabolite of nifedipine into portal vein (MAR12800)
   hydroxy metabolite of nifedipine [cytosol] <=> hydroxy metabolite of nifedipine [extracellular]
   Evidence: PMID 3203042

127. NFDACitr (MAR12999)
   acid metabolite of nifedipine [endoplasmic reticulum] => acid metabolite of nifedipine [cytosol] Closed in the default model.

128. exit of acid metabolite of nifedipine into portal vein (MAR12795)
   acid metabolite of nifedipine [cytosol] => acid metabolite of nifedipine [extracellular]
   Evidence: PMID 3203042 Closed in the default model.

129. efflux of pitavastatin-M3 into bile (MAR12816)
   ATP [cytosol] + H2O [cytosol] + pitavastatin-M3 [cytosol] => ADP [cytosol] + H+ [cytosol] + Pi [cytosol] + pitavastatin-M3 [extracellular]
   Genes: ABCG2 Closed in the default model.

130. efflux of rosuvastatin-5S-lactone into bile (MAR12831)
   ATP [cytosol] + H2O [cytosol] + rosuvastatin-5S-lactone [cytosol] => ADP [cytosol] + H+ [cytosol] + Pi [cytosol] + rosuvastatin-5S-lactone [extracellular]
   Genes: ABCG2 Closed in the default model.

131. conversion of lactone to open acid form of rosuvastatin (MAR12832), EC 3.1.1.81
   2 H2O + rosuvastatin-5S-lactone => 2 H+ + rosuvastatin  (cytosol)
   Genes: PON3
   Evidence: PMID 14693307, 11256847, 22108655, 11950779, 15801541 Closed in the default model.

132. efflux of rosuvastatin by BCRP from the enterocytes into lumen (MAR12828)
   ATP [cytosol] + H2O [cytosol] + rosuvastatin [cytosol] => ADP [cytosol] + H+ [cytosol] + Pi [cytosol] + rosuvastatin [extracellular]
   Genes: ABCG2 Closed in the default model.

133. uptake of rosuvastatin by enterocytes (MAR12835)
   HCO3- [cytosol] + rosuvastatin [extracellular] => HCO3- [extracellular] + rosuvastatin [cytosol]
   Genes: SLCO1A2 or SLCO2B1 Closed in the default model.

134. uptake of 2-hydroxy-atorvastatin-acid into hepatocytes (MAR12346)
   HCO3- [cytosol] + 2-hydroxy-atorvastatin-acid / ortho-hydroxy-atorvastatin acid [extracellular] <=> HCO3- [extracellular] + 2-hydroxy-atorvastatin-acid / ortho-hydroxy-atorvastatin acid [cytosol]
   Genes: SLCO1B1 or SLCO2B1

135. uptake of 4-hydroxy-atorvastatin-acid into hepatocytes (MAR12396)
   HCO3- [cytosol] + 4-hydroxy-atorvastatin-acid / para-hydroxy-atorvastatin acid [extracellular] <=> HCO3- [extracellular] + 4-hydroxy-atorvastatin-acid / para-hydroxy-atorvastatin acid [cytosol]
   Genes: SLCO1B1 or SLCO2B1

136. uptake of 4-hydroxy-atorvastatin-lactone into hepatocytes (MAR12401)
   HCO3- [cytosol] + 4-hydroxy-atorvastatin-lactone / para-hydroxy-atorvastatin lactone [extracellular] <=> HCO3- [extracellular] + 4-hydroxy-atorvastatin-lactone / para-hydroxy-atorvastatin lactone [cytosol]
   Genes: SLCO1B1 or SLCO2B1

137. conversion of 4-hydroxy-atorvastatin-lactone to its acid form in hepatocytes (MAR12393), EC 3.1.1.2
   H2O + 4-hydroxy-atorvastatin-lactone / para-hydroxy-atorvastatin lactone => H+ + 4-hydroxy-atorvastatin-acid / para-hydroxy-atorvastatin acid  (cytosol)
   Genes: PON3
   Evidence: PMID 11038166, 14531725, 11950779 Closed in the default model.

138. efflux of 4-hydroxy-atorvastatin-acid into bile (MAR12394)
   ATP [cytosol] + H2O [cytosol] + 4-hydroxy-atorvastatin-acid / para-hydroxy-atorvastatin acid [cytosol] => ADP [cytosol] + H+ [cytosol] + Pi [cytosol] + 4-hydroxy-atorvastatin-acid / para-hydroxy-atorvastatin acid [extracellular]
   Genes: ABCC2 or ABCB1
   Evidence: PMID 17470524, 16258024 Closed in the default model.

139. efflux of 4-hydroxy-atorvastatin-acid into portal blood (MAR12395)
   4-hydroxy-atorvastatin-acid / para-hydroxy-atorvastatin acid [cytosol] => 4-hydroxy-atorvastatin-acid / para-hydroxy-atorvastatin acid [extracellular]
   Evidence: PMID 14531725, 9804052, 12036392, 18720283 Closed in the default model.

140. conversion of 4-hydroxy-atorvastatin-lactone to its acid form in hepatocytes (MAR12398)
   ATP + 4-hydroxy-atorvastatin-acid / para-hydroxy-atorvastatin acid => AMP + PPi + 4-hydroxy-atorvastatin-lactone / para-hydroxy-atorvastatin lactone  (cytosol)
   Evidence: PMID 11038166, 14531725, 11950779 Closed in the default model.

141. efflux of 4-hydroxy-atorvastatin-lactone into bile (MAR12399)
   ATP [cytosol] + H2O [cytosol] + 4-hydroxy-atorvastatin-lactone / para-hydroxy-atorvastatin lactone [cytosol] => ADP [cytosol] + H+ [cytosol] + Pi [cytosol] + 4-hydroxy-atorvastatin-lactone / para-hydroxy-atorvastatin lactone [extracellular]
   Genes: ABCC2 or ABCB1
   Evidence: PMID 17470524, 16258024 Closed in the default model.

142. efflux of 4-hydroxy-atorvastatin-lactone into portal blood (MAR12400)
   4-hydroxy-atorvastatin-lactone / para-hydroxy-atorvastatin lactone [cytosol] => 4-hydroxy-atorvastatin-lactone / para-hydroxy-atorvastatin lactone [extracellular]
   Evidence: PMID 14531725, 9804052, 12036392, 18720283 Closed in the default model.